1359155.3 (emmamglass/PATHGENN): Aminobenzoate degradation
Organism: Anaplasma phagocytophilum str. ApWI1
4 reactions and 2 genes.
The model file names no subsystems; reactions are grouped by the subsystem or pathway that their identifiers have in BiGG, VMH, KEGG or MetaCyc, so a group may be only a fragment of its pathway.
Gene identifiers with a prefix, such as lagg:B0E33_10030, appear to be sequence matches in KEGG and can belong to other species.

1. Acylamide aminohydrolase (rxn03869_c), EC 3.5.1.4
   Benzamide + H2O -> Benzoate + NH3  (cytosol)
   Genes: lagg:B0E33_10030

2. rxn03882 (rxn03882_c), EC 6.4.1.-
   Phenylphosphate + H2O + CO2 -> Phosphate + H+ + 4-Hydroxybenzoate  (cytosol)

3. 4-Hydroxybenzoate Carboxy-Lyase (Phenol-Forming) (rxn00921_c), EC 4.1.1.61
   4-Hydroxybenzoate + H+ -> Phenol + CO2  (cytosol)
   Genes: aph:APH_0749

4. rxn03592 (rxn03592_c), EC 1.14.12.-
   NH3 + Protocatechuate -> O2 + 3 H+ + ABEE  (cytosol)

Genes: aph:APH_0749, lagg:B0E33_10030